KBase model GCF_000959245.1: Glycolysis / Gluconeogenesis
Organism: Burkholderia ubonensis MSMB22
19 reactions and 34 genes.
The model file names no subsystems; reactions are grouped by the subsystem or pathway that their identifiers have in BiGG, VMH, KEGG or MetaCyc, so a group may be only a fragment of its pathway.

reaction | equation | compartment | EC | gene rule | PMID
rxn00781_c0: D-Glyceraldehyde-3-phosphate:NAD+ oxidoreductase(phosphorylating) | NAD + Phosphate + Glyceraldehyde3-phosphate <=> NADH + H+ + 1,3-Bisphospho-D-glycerate | cytosol | 1.2.1.12, 1.2.1.59 | BW23_RS20435 | -
rxn01100_c0: ATP:3-phospho-D-glycerate 1-phosphotransferase | ATP + 3-Phosphoglycerate <=> ADP + 1,3-Bisphospho-D-glycerate | cytosol | 2.7.2.3 | BW23_RS26265 | -
rxn01103_c0: 3-Phospho-D-glyceroyl phosphate phosphohydrolase | H2O + 1,3-Bisphospho-D-glycerate => Phosphate + H+ + 3-Phosphoglycerate | cytosol | 3.6.1.7 | BW23_RS03170 and BW23_RS10680 | -
rxn01106_c0: 2-Phospho-D-glycerate 2,3-phosphomutase | 2-Phospho-D-glycerate <=> 3-Phosphoglycerate | cytosol | 5.4.2.1, 5.4.2.11, 5.4.2.12 | BW23_RS25080 | -
rxn00305_c0: GTP:oxaloacetate carboxy-lyase (adding GTP;phosphoenolpyruvate-forming) | Oxaloacetate + GTP => CO2 + GDP + Phosphoenolpyruvate | cytosol | 4.1.1.32 | BW23_RS09340 | -
rxn00148_c0: ATP:pyruvate 2-O-phosphotransferase | ATP + Pyruvate <=> ADP + Phosphoenolpyruvate + H+ | cytosol | 2.7.1.40 | BW23_RS26270 | -
rxn00459_c0: 2-phospho-D-glycerate hydro-lyase (phosphoenolpyruvate-forming) | 2-Phospho-D-glycerate <=> H2O + Phosphoenolpyruvate | cytosol | 4.2.1.11 | BW23_RS28975 | -
rxn00499_c0: (S)-Lactate:NAD+ oxidoreductase | NAD + L-Lactate <=> NADH + Pyruvate + H+ | cytosol | 1.1.1.27 | BW23_RS03965 | -
rxn00011_c0: pyruvate:thiamin diphosphate acetaldehydetransferase (decarboxylating) | Pyruvate + TPP + H+ => CO2 + 2-Hydroxyethyl-ThPP | cytosol | 1.2.4.1, 2.2.1.6, 4.1.1.1 | (BW23_RS27905 and BW23_RS27910) or (BW23_RS28815 and BW23_RS04480) | -
rxn02342_c0: 2-(alpha-Hydroxyethyl)thiamine diphosphate:lipoamide | Lipoamide + 2-Hydroxyethyl-ThPP <=> TPP + S-Acetyldihydrolipoamide | cytosol | 1.2.4.1 | BW23_RS28815 and BW23_RS04480 | -
rxn01871_c0: acetyl-CoA:enzyme N6-(dihydrolipoyl)lysine S-acetyltransferase | Acetyl-CoA + Dihydrolipoamide <=> CoA + S-Acetyldihydrolipoamide | cytosol | 2.3.1.12 | BW23_RS28820 | -
rxn00747_c0: D-glyceraldehyde-3-phosphate aldose-ketose-isomerase | Glyceraldehyde3-phosphate <=> Glycerone-phosphate | cytosol | 5.3.1.1 | BW23_RS27970 | -
rxn01169_c0: ATP:beta-D-glucose 6-phosphotransferase | ATP + beta-D-Glucose <=> ADP + H+ + beta-D-Glucose 6-phosphate | cytosol | 2.7.1.1, 2.7.1.2 | BW23_RS18850 and BW23_RS05030 | -
rxn02380_c0: beta-D-Glucose 6-phosphate ketol-isomerase | beta-D-Glucose 6-phosphate <=> D-fructose-6-phosphate | cytosol | 5.3.1.9 | BW23_RS30290 | -
rxn01977_c0: alpha-D-Glucose 6-phosphate ketol-isomerase | D-glucose-6-phosphate <=> beta-D-Glucose 6-phosphate | cytosol | 5.1.3.15, 5.3.1.9 | BW23_RS30290 | -
rxn00543_c0: Ethanol:NAD+ oxidoreductase | NAD + Ethanol <=> NADH + H+ + Acetaldehyde | cytosol | 1.1.1.1, 1.1.1.71 | BW23_RS23830 and BW23_RS09400 and BW23_RS07460 and BW23_RS13720 and BW23_RS04920 | -
rxn00506_c0: Acetaldehyde:NAD+ oxidoreductase | H2O + NAD + Acetaldehyde => NADH + Acetate + 2 H+ | cytosol | 1.2.1.3, 1.2.1.5 | BW23_RS09775 and BW23_RS10830 and BW23_RS22825 and BW23_RS27265 and BW23_RS24000 and BW23_RS13170 | -
rxn00175_c0: Acetate:CoA ligase (AMP-forming) | ATP + CoA + Acetate <=> PPi + AMP + Acetyl-CoA + H+ | cytosol | 6.2.1.1 | BW23_RS12685 and BW23_RS28290 and BW23_RS00525 and BW23_RS11415 | -
rxn00704_c0: alpha-D-Glucose 1-phosphate 1,6-phosphomutase | Glucose-1-phosphate <=> D-glucose-6-phosphate | cytosol | 5.4.2.2, 5.4.2.5 | BW23_RS19110 | -